Cardiolipin Biosynthesis CL(a-13:0/i-16:0/i-15:0/i-21:0) (SMP0046721, PW047627)

Organism: Homo sapiens
Category: Disease

Reactions:
1. NADH + Dihydroxyacetone phosphate + Hydrogen Ion => NAD + Glycerol 3-phosphate; catalysed by Glycerol-3-phosphate dehydrogenase [NAD(+)], cytoplasmic (GPD1)
2. Anteisotridecanoyl-CoA + Glycerol 3-phosphate => Coenzyme A + LPA(a-13:0/0:0); catalysed by Glycerol-3-phosphate acyltransferase 1, mitochondrial (GPAM)
3. Isohexadecanoyl-CoA + LPA(a-13:0/0:0) => Coenzyme A + PA(a-13:0/i-16:0); catalysed by 1-acyl-sn-glycerol-3-phosphate acyltransferase epsilon (AGPAT5)
4. Cytidine triphosphate + PA(a-13:0/i-16:0) => CDP-DG(a-13:0/i-16:0) + Pyrophosphate; catalysed by Phosphatidate cytidylyltransferase 2 (CDS2); EC 2.7.7.41
5. CDP-DG(a-13:0/i-16:0) + Glycerol 3-phosphate => Cytidine monophosphate + PGP(a-13:0/i-16:0); catalysed by CDP-diacylglycerol--glycerol-3-phosphate 3-phosphatidyltransferase, mitochondrial (PGS1); EC 2.7.8.5
6. Water + PGP(a-13:0/i-16:0) => Phosphate + PG(a-13:0/i-16:0); catalysed by Phosphatidylglycerophosphatase and protein-tyrosine phosphatase 1 (PTPMT1)
7. CDP-DG(i-15:0/i-21:0) + PG(a-13:0/i-16:0) => Cytidine monophosphate + CL(a-13:0/i-16:0/i-15:0/i-21:0); catalysed by Cardiolipin synthase (CRLS1)

Linked pathways:
Glycolysis via Dihydroxyacetone phosphate

Proteins:
Phosphatidate cytidylyltransferase 2 (CDS2, O95674); Cardiolipin synthase (CRLS1, Q9UJA2); CDP-diacylglycerol--glycerol-3-phosphate 3-phosphatidyltransferase, mitochondrial (PGS1, Q32NB8); Glycerol-3-phosphate acyltransferase 1, mitochondrial (GPAM, Q9HCL2); Glycerol-3-phosphate dehydrogenase [NAD(+)], cytoplasmic (GPD1, P21695); Phosphatidylglycerophosphatase and protein-tyrosine phosphatase 1 (PTPMT1, Q8WUK0); 1-acyl-sn-glycerol-3-phosphate acyltransferase epsilon (AGPAT5, Q9NUQ2)

Metabolites:
Anteisotridecanoyl-CoA; CDP-DG(a-13:0/i-16:0); CDP-DG(i-15:0/i-21:0); CL(a-13:0/i-16:0/i-15:0/i-21:0); Coenzyme A; Cytidine monophosphate; Cytidine triphosphate; Dihydroxyacetone phosphate; Glycerol 3-phosphate; Hydrogen Ion; Isohexadecanoyl-CoA; LPA(a-13:0/0:0); NAD; NADH; PA(a-13:0/i-16:0); PG(a-13:0/i-16:0); PGP(a-13:0/i-16:0); Phosphate; Pyrophosphate; Water

Description:
Cardiolipin (CL) is an important component of the inner mitochondrial membrane where it constitutes about 20% of the total lipid composition. It is essential for the optimal function of numerous enzymes that are involved in mitochondrial energy metabolism. (Wikipedia) Cardiolipin biosynthesis occurs mainly in the mitochondria, but there also exists an alternative synthesis route for CDP-diacylglycerol that takes place in the endoplasmic reticulum. This second route may supplement this pathway. All membrane-localized enzymes are coloured dark green in the image. First, dihydroxyacetone phosphate (or glycerone phosphate) from glycolysis is used by the cytosolic enzyme glycerol-3-phosphate dehydrogenase [NAD(+)] to synthesize sn-glycerol 3-phosphate. Second, the mitochondrial outer membrane enzyme glycerol-3-phosphate acyltransferase esterifies an acyl-group to the sn-1 position of sn-glycerol 3-phosphate to form 1-acyl-sn-glycerol 3-phosphate (lysophosphatidic acid or LPA). Third, the enzyme 1-acyl-sn-glycerol-3-phosphate acyltransferase converts LPA into phosphatidic acid (PA or 1,2-diacyl-sn-glycerol 3-phosphate) by esterifying an acyl-group to the sn-2 position of the glycerol backbone. PA is then transferred to the inner mitochondrial membrane to continue cardiolipin synthesis. Fourth, magnesium-dependent phosphatidate cytidylyltransferase catalyzes the conversion of PA into CDP-diacylglycerol. Fifth, CDP-diacylglycerol--glycerol-3-phosphate 3-phosphatidyltransferase synthesizes phosphatidylglycerophosphate (PGP). Sixth, phosphatidylglycerophosphatase and protein-tyrosine phosphatase dephosphorylates PGP to form phosphatidylglycerol (PG). Last, cardiolipin synthase catalyzes the synthesis of cardiolipin by transferring a phosphatidyl group from a second CDP-diacylglycerol to PG. It requires a divalent metal cation cofactor. Newly synthesized cardiolipins undergo remodeling, a process carried out by the enzyme tafazzin. A mutated tafazzin gene disrupts this post-synthetic remodeling and causes Barth syndrome (BTHS), an X-linked human disease (PMID: 16973164). BTHS patients seem to lack acyl specificity and consequently, many potential cardiolipin species can exist (PMID: 16226238).

References:
PMID 16678169, PMID 21173190, PMID 22409430, PMID 18238778, PMID 16460752, PMID 24549054, PMID 7772607, PMID 14702039, PMID 17974005